1574624.5 (emmamglass/ProbioticsAndWomensHealth): Reactions with no subsystem
Organism: Cutibacterium namnetense
86 reactions and 99 genes.
Identifiers like pac:PPA0097 are KEGG genes, often of other species, which seem to stand in for this genome's matching genes.

reaction | equation | compartment | EC | gene rule | PMID
rxn31397_c: Methanol Hydrogen Peroxide Oxidoreductase | H2O2 + Methanol -> Formaldehyde + 2 H2O | cytosol | 1.11.1.21, 1.11.1.6, 1.11.1.7 | pac:PPA0097 | -
rxn32425_c: Cyanoglycoside glucohydrolase | Cyanoglycoside + H2O <-> Cyanohydrin + D-Glucose | cytosol | 3.2.1.21 | now:GBF35_11770 or lxy:O159_27230 or noa:BKM31_32915 | -
rxn29965_c: B-Galactosidase | D-Glucose + Galactose -> LACT + H2O | cytosol | 3.2.1.108, 3.2.1.23 | pak:HMPREF0675_4752 or pad:TIIST44_01320 or ttm:Tthe_1930 | -
rxn26310_c: Pled | 2 GTP <-> cdiGMP + 2 PPi + 2 H+ | cytosol | 2.7.7.65 | pcay:FRD00_14370 or mbu:Mbur_1899 or gba:J421_2715 or wsu:WS0344 or paco:AACT_2886 or rpc:RPC_3308 or aua:M673_11680 or scl:sce1764 or acp:A2cp1_0458 or din:Selin_2550 | -
rxn06485_c: tRNA-guanine:queuine tRNA-ribosyltransferase | Base Q + tRNA guanine <-> tRNA queuine + Guanine | cytosol | 2.4.2.29 | pak:HMPREF0675_3983 | -
rxn32810_c: 3'(2'),5'-BISPHOSPHATE-NUCLEOTIDASE-RXN | Adenosine 3-5-bisphosphate + H2O -> Phosphate + AMP | cytosol | 3.1.3.7 | dal:Dalk_2742 or kst:KSMBR1_2007 or pac:PPA1328 | -
rxn35454_c: (FeFe)-hydrogenase | 2 H+ + 2 Reducedferredoxin <-> H2 + 2 Oxidizedferredoxin | cytosol | 1.12.7.2, 1.12.99.- | ppd:Ppro_3524 or rrf:F11_01620 or vai:BU251_04515 or thg:TCELL_1277 or barc:AOA65_1904 | -
rxn31312_c: 2-oxoglutarate synthase | CO2 + H+ + Succinyl-CoA + Reducedferredoxin <-> CoA + 2-Oxoglutarate + Oxidizedferredoxin | cytosol | 1.2.7.3 | cacn:RN83_09820 or pav:TIA2EST22_09315 | -
rxn41598_c | 40 H2O + 40 ATP + N2 + 12 Reduced-ferredoxins <-> 40 ADP + 40 Phosphate + 2 NH3 + 26 H+ + 3 H2 + 12 Oxidized-ferredoxins | cytosol | 1.18.6.2 | - | -
rxn11663_c: 4-(phosphonooxy)threonine:NAD oxidoreductase | NAD + 4-(Phosphonooxy)-threonine -> NADH + CO2 + 3-Amino-2-oxopropyl phosphate | cytosol | 1.1.1.262 | rhj:HZY79_12550 | -
rxn32605_c: dTDPglucose 4-epimerase | dTDPglucose <-> dTDP-galactose | cytosol | 5.1.3.2 | pac:PPA0069 or hum:DVJ78_02890 | -
rxn15875_c: acetyl-CoA:phosphinothricin N-acetyltransferase | L-2-Amino-4-(hydroxymethylphosphinyl)butanoate + Acetyl-CoA <-> N-Acetylphinothricin + CoA + H+ | cytosol | 2.3.1.183 | vph:VPUCM_1431 | -
rxn31228_c: Alpha-Amylase, Amy3, Putative / 1,4-Alpha-D-Glucan Glucanohydrolase, Putative | Starch <-> Dextrin | cytosol | 3.2.1.1 | pad:TIIST44_09075 | -
rxn03282_c: rxn03282 | 5beta-Cholestane-3alpha,7alpha,26-triol + NAD <-> 3alpha,7alpha-Dihydroxy-5beta-cholestan-26-al + NADH + H+ | cytosol | 1.1.1.1 | wei:EQG49_11970 or reh:H16_B1699 | -
rxn33557_c: 3alpha,7alpha-Dihydroxy-5beta-cholestan-26-al:NAD+ oxidoreductase | H2O + NAD + 3alpha,7alpha-Dihydroxy-5beta-cholestan-26-al <-> 3alpha,7alpha-Dihydroxy-5beta-cholestanate + NADH + 2 H+ | cytosol | 1.2.1.3 | sld:T261_0279 | -
rxn03372_c: ATP:adenylylsulfate 3'-phosphotransferase | Adenylylselenate + ATP <-> 3'-Phosphoadenylylselenate + ADP + H+ | cytosol | 2.7.1.25 | brk:CWS35_01960 or rop:ROP_09870 or nio:NITINOP_1277 or dvn:HQ394_03370 or aol:S58_11700 | -
rxn12059_c: Plastoquinol:oxidized-plastocyanin oxidoreductase | Plastoquinol-9 + 2 Oxidized plastocyanin <-> Plastoquinone A + 2 Reduced plastocyanin + 2 H+ | cytosol | 1.10.9.1 | nsr:NS506_02730 or ddn:DND132_0694 | -
rxn11995_c: Plastoquinol:oxidized-plastocyanin oxidoreductase | Plastoquinol-1 + 2 Oxidized plastocyanin <-> Plastoquinone-1 + 2 H+ + 2 Reduced plastocyanin | cytosol | 1.10.9.1 | nsr:NS506_02730 or ddn:DND132_0694 | -
rxn33497_c: Fructokinase | ATP + D-Fructose <-> ADP + H+ + D-fructose-6-phosphate | cytosol | 2.7.1.1, 2.7.1.4 | pra:PALO_10975 | -
rxn32956_c: 2-Propyn-1-al:NAD+ oxidoreductase | 2-Propyn-1-al + H2O + NAD <-> Propynoate + NADH + 2 H+ | cytosol | 1.2.1.3 | sld:T261_0279 | -
rxn15529_c: Acyl-CoA:methylmalonyl-CoA C-acyltransferase (decarboxylating, oxoacyl- and enoyl-reducing) | L-methylmalonyl-CoA + Acyl-CoA + NADPH + 4 H+ <-> Multi-methyl-branched acyl-CoA + H2O + NADP + CoA + CO2 | cytosol | 2.3.1.111 | mgro:FZ046_08050 or src:M271_05855 | -
rxn06522_c: Monocarboxylic acid amide amidohydrolase | Monocarboxylic acid amide + H2O <-> NH3 + Carboxylic acid | cytosol | 3.5.1.4 | lagg:B0E33_10030 or pac:PPA2054 or bsed:DN745_04490 or vei:Veis_0353 | -
rxn34789_c: glutathione-disulfide reductase | NADH + H+ + Oxidized glutathione <-> NAD + 2 GSH | cytosol | 1.8.1.7 | llm:llmg_2331 | -
rxn31394_c: Udp Glucose Nad 6 Oxidoreductase | H2O + NAD + UDP-glucose -> UDPglucuronate + NADH + 4 H+ | cytosol | - | pra:PALO_07775 | -
rxn15882_c: ATP:N-acetyl-D-glucosamine 1-phosphotransferase | ATP + N-Acetyl-beta-D-glucosamine <-> 2-acetamido-2-deoxy-1-O-phosphonato-alpha-D-glucopyranose + ADP + H+ | cytosol | 2.7.1.162 | cgrn:4412665_01849 or sgn:SGRA_0649 | -
rxn06429_c: NADH:(quinone-acceptor) oxidoreductase | Vitamin K + NADH + H+ <-> Reduced Vitamin K + NAD | cytosol | 1.6.5.2 | dat:HRM2_16600 or fki:FK004_05220 | -
rxn00265_c: Citrate Oxaloacetate-Lyase (Forming Acetate From The Pro-S Carboxymethyl Group Of Citrate) | Citrate <-> Acetate + Oxaloacetate | cytosol | 4.1.3.6 | pac:PPA1919 | -
rxn33241_c: O3-Acetyl-L-serine acetate-lyase (adding hydrogen sulfide) | H2S2O3 + O-Acetyl-L-serine + trdrd <-> Acetate + H+ + Sulfite + L-Cysteine + trdox | cytosol | 2.5.1.47, 2.5.1.49 | pad:TIIST44_09825 or pfla:Pflav_073950 or gwc:GWCH70_1922 | -
protein_rxn: Protein biosynthesis | 0.5 L-Alanine + 0.25 L-Arginine + 0.5 L-Asparagine + 0.5 L-Aspartate + 0.05 L-Cysteine + 0.25 L-Glutamine + 0.5 L-Glutamate + 0.5 Glycine + 0.05 L-Histidine + 0.5 L-Isoleucine + 0.5 L-Leucine + 0.5 L-Lysine + 0.25 L-Methionine + 0.5 L-Phenylalanine + 0.25 L-Proline + 0.5 L-Serine + 0.5 L-Threonine + 0.05 L-Tryptophan + 0.25 L-Tyrosine + 0.5 L-Valine + H2O + 20 ATP -> Protein biosynthesis + 20 ADP + 20 Phosphate | cytosol | - | - | -
biomass_GmNeg: Biomass Reaction | 0.4 Protein biosynthesis + 0.15 RNA transcription + 0.05 DNA replication + 0.05 Lipid + 0.2 Cofactor Pool + 20 H2O + 20 ATP -> Biomass + 20 ADP + 20 Phosphate | cytosol | - | - | -
rxn02875_c: N-Acetylmuramoyl-Ala amidohydrolase | N-Acetylmuramoyl-Ala + H2O <-> N-Acetyl-D-muramoate + L-Alanine | cytosol | 3.5.1.28 | bai:BAA_5501 or scg:SCI_1345 or bli:BL01120 or micg:GJV80_20440 or dpm:FNV33_04275 | -
rxn28381_c: Histidinol dehydrogenase | H2O + 2 NAD + L-Histidinol <-> 2 NADH + 3 H+ + L-Histidine | cytosol | 1.1.1.23 | pac:PPA1152 | -
rxn15833_c: 2-dehydro-L-idonate:NADP+ 5-oxidoreductase | 2-Dehydro-D-galactonate + NADP <-> 2,5-diketo-D-gluconate + NADPH + H+ | cytosol | 1.1.1.274 | pac:PPA2129 | -
rxn16221_c: CTP:tRNA cytidylyltransferase | tRNA with a 3' cytidine + CTP <-> tRNA with a 3' CC + PPi + H+ | cytosol | 2.7.7.72 | gfo:GFO_2283 | -
rxn16223_c: ATP:tRNA adenylyltransferase | tRNA with a 3' CC + ATP <-> tRNA with a 3' CCA end + PPi + H+ | cytosol | 2.7.7.72 | gfo:GFO_2283 | -
rxn35518_c: Aconitate Hydratase, Glyoxysome | Citrate <-> Isocitrate | cytosol | 4.2.1.3 | pad:TIIST44_09315 | -
rxn38078_c: Dihydrolipoamide Dehydrogenase | Dihydrolipoamide + NAD <-> Lipoamide + NADH + H+ | cytosol | 1.8.1.4 | pac:PPA1227 or dru:Desru_3401 or mac:MA_1652 | -
rxn30541_c: 3-Methyl-2-Oxobutanoate:Lipoamide Oxidoreductase(Decarboxylating And Acceptor-2-Methylpropanoylating) | H+ + 3-Methyl-2-oxobutanoate + Lipoamide -> S-(2-Methylpropionyl)-dihydrolipoamide + CO2 | cytosol | 1.2.4.4 | sta:STHERM_c19760 | -
rxn31250_c: 2-oxoisovalerate dehydrogenase, putative / 3-methyl-2-oxobutanoate dehydrogenase, putative / branched-chain alpha-keto acid dehydrogenase E1 alpha subunit, putative | 2-Oxo-3-methylvalerate + H+ + Lipoamide <-> S-(2-Methylbutanoyl)-dihydrolipoamide + CO2 | cytosol | 1.2.4.4 | sta:STHERM_c19760 | -
rxn38276_c: PYRUVATEDECARB-RXN | Pyruvate + H+ + Lipoamide -> CO2 + S-Acetyldihydrolipoamide | cytosol | 1.2.4.1 | pak:HMPREF0675_5145 or pad:TIIST44_09695 or pac:PPA2093 | -
rxn35355_c: Glucose 6-Phosphate Dehydrogenase (G6P-A) | NADP + 6-O-phosphonato-alpha-D-glucopyranose <-> NADPH + H+ + 6-phospho-D-glucono-1-5-lactone | cytosol | 1.1.1.49 | pac:PPA1563 | -
rxn16536_c: 4,4'-Diapophytoene:Fad Oxidoreductase | (4E,6E,8E,10E,12E,14E,16E,18E,20E)-2,6,10,15,19,23-hexamethyltetracosa-2,4,6,8,10,12,14,16,18,20,22-undecaene + 4 FADH2 -> 4 FAD + Dehydrosqualene | cytosol | 1.3.8.2 | mgg:MPLG2_2121 | -
rxn03264_c: Atp:L-Selenomethione S-Adenosyltransferase | H2O + ATP + Selenomethionine <-> Se-Adenosylselenomethionine + Phosphate + PPi + H+ | cytosol | 2.5.1.6 | pac:PPA1193 | -
rxn11590_c: Dolichyl-phosphate-D-mannose:protein O-D-mannosyltransferase | Protein serine + Dolichyl phosphate D-mannose <-> O-D-Mannosylprotein + H+ + Dolichyl phosphate | cytosol | 2.4.1.109 | pcn:TIB1ST10_02695 or cmiu:B1H56_03945 | -
rxn31476_c: R05617_c | 14 Farnesylfarnesylgeraniol + 37 1-4-Dihydroxy-2-naphthoate <-> 27 CO2 + 14 PPi + 135 H+ + 47 2dmmq7 | cytosol | - | pak:HMPREF0675_5005 | -
rxn01684_c: Purine-Nucleoside:Phosphate Ribosyltransferase | Purine + Ribose 1-phosphate -> Nebularine + Phosphate | cytosol | 2.4.2.1 | prl:BCB70_09780 | -
rxn16485_c: UDP-glucose:ditrans,octacis-undecaprenyl-phosphate glucose phosphotransferase | (2Z,6Z,10Z,14Z,18Z,22Z,26Z,30Z,34E,38E)-3,7,11,15,19,23,27,31,35,39,43-undecamethyltetratetraconta-2,6,10,14,18,22,26,30,34,38,42-undecaen-1-yl phosphate + UDP-glucose <-> alpha-D-Glucopyranosyl-diphospho-ditrans,octacis-undecaprenol + UMP | cytosol | 2.7.8.31 | saci:Sinac_5390 | -
rxn15078_c: 6-Phospho-Beta-D-Glucosyl-(1->4)-D-Glucose 6-Phosphoglucohydrolase | cellobiose 6-phoshate + H2O <-> beta-D-Glucose + beta-D-Glucose 6-phosphate | cytosol | 3.2.1.86 | pak:HMPREF0675_3061 or pak:HMPREF0675_4206 | -
rxn31528_c: Protein N6 Octanoyl Lysine Sulfur Sulfurtransferase | 2 S + S-Adenosyl-L-methionine + Protein N6-(octanoyl)lysine <-> Protein N6-(lipoyl)lysine + L-Methionine + H+ + 5'-Deoxyadenosine | cytosol | - | paw:PAZ_c07370 | -
rxn31424_c: Geranylgeranyl Reductase | NADPH + 5 H+ + Geranylgeranyl diphosphate <-> NADP + Phytyl diphosphate | cytosol | - | ctm:Cabther_A0150 | -
rxn34708_c: biotin carboxylase | ATP + H2CO3 + Holo-[carboxylase] <-> Carboxybiotin-carboxyl-carrier protein + ADP + Phosphate + H+ | cytosol | 6.3.4.14 | pak:HMPREF0675_4772 | -
rxn14132_c: [enzyme]-S-sulfanylcysteine:tRNA-uridine sulfurtransferase(ATP-hydrolysing) | tRNA uridine + C15812 + ATP <-> tRNA containing s2U + C15811 + PPi + AMP | cytosol | 2.8.1.4 | pac:PPA1117 | -
rxn37889_c: 1.3.1.10-RXN | Acyl-[acyl-carrier protein] + NADP <-> trans-2,3-Dehydroacyl-[acyl-carrier protein] + NADPH + H+ | cytosol | 1.3.1.10, 1.3.1.104, 1.3.1.39 | aab:A4R43_12615 | -
rxn34879_c: diacylglycerol kinase (n-C16:0) | 1,2-Diacyl-sn-glycerol dihexadecanoyl + ATP <-> 1,2-dihexadecanoyl-sn-glycerol 3-phosphate + ADP | cytosol | 2.7.1.107 | - | -
rxn08309_c: CDP-diacylglycerol synthetase (n-C16:0) | CTP + 1,2-dihexadecanoyl-sn-glycerol 3-phosphate <-> PPi + H+ + CDP-1,2-dihexadecanoylglycerol | cytosol | 2.7.7.41 | - | -
rxn09111_c: Phosphatidylglycerol synthase (n-C16:0) | CDP-1,2-dihexadecanoylglycerol + Glycerol-3-phosphate <-> Phosphatidylglycerophosphate dihexadecanoyl + CMP | cytosol | 2.7.8.5 | - | -
lipid_rxn: Lipid composition | 0.005 Diglucosyl-1,2 dimyristoylglycerol + 0.005 Monoglucosyl-1,2 dimyristoylglycerol + 0.005 Phosphatidylglycerophosphate ditetradecanoyl + 0.005 Phosphatidylglycerophosphate dihexadecanoyl + 0.005 Phosphatidylglycerol dioctadecanoyl + 0.005 Diglucosyl-1,2 dipalmitoylglycerol + 0.005 Monoglucosyl-1,2 dipalmitoylglycerol -> Lipid | cytosol | - | - | -
rxn09126_c: Phospholipase A1 (phosphatidate, n-C16:0) (periplasm) | H2O + 1,2-dihexadecanoyl-sn-glycerol 3-phosphate <-> H+ + Palmitate + 2-hexadecanoyl-sn-glycerol 3-phosphate | cytosol | 3.1.1.32 | - | -
rxn08820_c: Lysophospholipase L2 (2-acylglycerophosphotidate, n-C16:0) | 2-hexadecanoyl-sn-glycerol 3-phosphate + H2O <-> 2 H+ + Glycerol-3-phosphate + Palmitate | cytosol | 3.1.1.5 | - | -
rxn08547_c: glycerol-3-phosphate acyltransferase (C14:0) | Glycerol-3-phosphate + Myristoyl-ACP <-> 1-tetradecanoyl-sn-glycerol 3-phosphate + ACP | cytosol | 2.3.1.15 | - | -
rxn08084_c: 1-tetradecanoyl-sn-glycerol 3-phosphate O-acyltransferase (n-C14:0) | 1-tetradecanoyl-sn-glycerol 3-phosphate + H+ + Myristoyl-ACP <-> 1,2-ditetradecanoyl-sn-glycerol 3-phosphate + ACP | cytosol | 2.3.1.51 | - | -
rxn08295_c: diacylglycerol kinase (n-C14:0) | ATP + 1,2-Diacyl-sn-glycerol ditetradecanoyl <-> ADP + 1,2-ditetradecanoyl-sn-glycerol 3-phosphate | cytosol | 2.7.1.107 | - | -
rxn08307_c: CDP-diacylglycerol synthetase (n-C14:0) | CTP + 1,2-ditetradecanoyl-sn-glycerol 3-phosphate <-> PPi + H+ + CDP-1,2-ditetradecanoylglycerol | cytosol | 2.7.7.41 | - | -
rxn09109_c: Phosphatidylglycerol synthase (n-C14:0) | CDP-1,2-ditetradecanoylglycerol + Glycerol-3-phosphate <-> Phosphatidylglycerophosphate ditetradecanoyl + CMP | cytosol | 2.7.8.5 | - | -
rxn08801_c: Lysophospholipase L1 (2-acylglycerophosphotidate, n-C18:0) (periplasm) | H2O + 1-octadecanoyl-sn-glycerol 3-phosphate <-> H+ + Glycerol-3-phosphate + ocdca | cytosol | 3.1.1.5 | - | -
rxn09149_c: Phospholipase A2 (phosphatidate, n-C18:0) (periplasm) | 1,2-dioctadecanoyl-sn-glycerol 3-phosphate + H2O <-> ocdca + 1-octadecanoyl-sn-glycerol 3-phosphate + 2 H+ | cytosol | 3.1.1.4 | - | -
rxn09180_c: protoporphyrinogen oxidase (anaerobic) | 3 Fumarate + ProtoporphyrinogenIX <-> 3 Succinate + Protoporphyrin | cytosol | 1.3.3.4 | - | -
cofactor_rxn: Cofactor Pool | 0.005 Ca2+ + 0.005 K+ + 0.005 BIOT + 0.005 PAN + 0.005 Pyridoxol + 0.005 Folate + 0.005 Nicotinamide + 0.005 ABEE + 0.005 Riboflavin + 0.005 Thiamin + 0.005 Co2+ + 0.005 Mn2+ + 0.005 Mg + 0.005 Na+ + 0.005 Fe2+ + 0.005 Cl- + 0.005 Acetyl-CoA + 0.0005 CoA + 0.0005 FAD + 0.005 NAD + 0.005 NADH + 0.005 NADP + 0.005 NADPH + 0.005 ATP + 0.005 ADP + 0.5 Phosphate + 0.005 PPi + 0.005 GTP + 0.005 GDP -> Cofactor Pool | cytosol | - | - | -
rxn02270_c: Branched-Chain Acyl-Coa Dehydrogenase | FAD + 2-Methylbutyryl-CoA <-> FADH2 + Tiglyl-CoA | cytosol | 1.3.99.12 | - | -
rxn48118_c: 3-hydroxyisovaleryl-CoA hydratase | 3-Hydroxyisovaleryl-CoA <-> H2O + Tiglyl-CoA | cytosol | - | - | -
rxn00909_c: Methylenetetrahydrofolate Reductase 1 (Mthfr1) | 5-10-Methylenetetrahydrofolate + FADH2 <-> FAD + 5-Methyltetrahydrofolate | cytosol | 1.5.1.20, 1.7.99.5 | - | -
rxn10106_c: Fatty acid oxidation (octadecanoate) | 8 NADH + PPi + AMP + 9 Acetyl-CoA + 9 H+ + 8 FADH2 -> 8 H2O + ATP + 8 NAD + 9 CoA + 8 FAD + ocdca | cytosol | - | - | -
dna_rxn: DNA replication | dATP + 0.5 dCTP + TTP + 0.5 dGTP + 4 ATP + H2O -> DNA replication + 4 ADP + 4 Phosphate + PPi | cytosol | - | - | -
rxn03194_c: (S)-2-Aceto-2-hydroxybutanoate pyruvate-lyase (carboxylating) | 2-Oxobutyrate + 2-Hydroxyethyl-ThPP <-> 2-Aceto-2-hydroxybutanoate + TPP | cytosol | 2.2.1.6 | - | -
rxn33937_c: Lumped Isoleucine Synthesis | NADPH + H+ + 2-Aceto-2-hydroxybutanoate <-> H2O + NADP + 3MOP | cytosol | 1.1.1.86, 4.2.1.9 | - | -
rxn10281_c: myristoyl-UDP-glucosyltransferase (monoglucosyl) | 1,2-Diacyl-sn-glycerol ditetradecanoyl + UDP-glucose <-> UDP + Monoglucosyl-1,2 dimyristoylglycerol | cytosol | - | - | -
rxn10272_c: myristoyl-UDP-glucosyltransferase (diglucosyl) | UDP-glucose + Monoglucosyl-1,2 dimyristoylglycerol <-> UDP + Diglucosyl-1,2 dimyristoylglycerol | cytosol | - | - | -
rxn30666_c: FA_Synth | H2O + 7 ATP + 14 NADPH + 8 Acetyl-CoA + 6 H+ -> 14 NADP + 7 ADP + 7 Phosphate + 8 CoA + Palmitate | cytosol | - | - | -
rna_rxn: RNA transcription | 0.5 CTP + 0.5 UTP + 2 ATP + 0.5 GTP + H2O -> RNA transcription + 2 ADP + 2 Phosphate + PPi | cytosol | - | - | -
rxn10280_c: palmitoyl-UDP-glucosyltransferase (monoglucosyl) | UDP-glucose + 1,2-Diacyl-sn-glycerol dihexadecanoyl <-> UDP + Monoglucosyl-1,2 dipalmitoylglycerol | cytosol | - | - | -
rxn10271_c: palmitoyl-UDP-glucosyltransferase (diglucosyl) | Monoglucosyl-1,2 dipalmitoylglycerol + UDP-glucose <-> Diglucosyl-1,2 dipalmitoylglycerol + UDP | cytosol | - | - | -
rxn18910_c: Sodium Pump | 2 K+ [extracellular] + H2O [extracellular] + ATP [cytosol] + 3 Na+ [extracellular] <-> ADP [cytosol] + Phosphate [cytosol] + H+ [cytosol] + 2 K+ [cytosol] + 3 Na+ [cytosol] | several | 3.6.3.9, 7.2.2.l | - | -
rxn14173_c: Nitrite:(acceptor) oxidoreductase | Nitrite + 2 Cytochrome c3+ + H2O <-> 2 Cytochrome c2+ + Nitrate + 3 H+ | cytosol | 1.7.99.4 | cku:UL82_10565 or tes:BW730_00815 or mtu:Rv1736c or tez:BKM78_11485 | -
rxn33884_c: Cytochrome C Oxidase | O2 + 4 H+ + 4 Cytochrome c2+ <-> 2 H2O + 4 Cytochrome c3+ | cytosol | 1.7.2.1, 1.9.3.1 | paw:PAZ_c07500 or pak:HMPREF0675_3770 or pacn:TIA1EST1_03600 or cqf:GBG65_17490 | -
rxn08231_c: cardiolipin synthase (periplasmic, n-C18:0) | 2 Phosphatidylglycerol dioctadecanoyl <-> cardiolipin tetraoctadecanoyl + Glycerol | cytosol | - | - | -
rxn08224_c: cardiolipin hydrolase (periplasm, n-C18:0) | cardiolipin tetraoctadecanoyl + H2O <-> 1,2-dioctadecanoyl-sn-glycerol 3-phosphate + Phosphatidylglycerol dioctadecanoyl | cytosol | - | - | -